Cardiolipin Biosynthesis CL(8:0/11:0/a-15:0/16:0) (SMP0228561)

Organism: Homo sapiens
Category: Metabolite Pathway / Metabolic

Description:
Cardiolipin (CL) is an important component of the inner mitochondrial membrane where it constitutes about 20% of the total lipid composition. It is essential for the optimal function of numerous enzymes that are involved in mitochondrial energy metabolism (Wikipedia). Cardiolipin biosynthesis occurs mainly in the mitochondria, but there also exists an alternative synthesis route for CDP-diacylglycerol that takes place in the endoplasmic reticulum. This second route may supplement this pathway. All membrane-localized enzymes are coloured dark green in the image. First, dihydroxyacetone phosphate (or glycerone phosphate) from glycolysis is used by the cytosolic enzyme glycerol-3-phosphate dehydrogenase [NAD(+)] to synthesize sn-glycerol 3-phosphate. Second, the mitochondrial outer membrane enzyme glycerol-3-phosphate acyltransferase esterifies an acyl-group to the sn-1 position of sn-glycerol 3-phosphate to form 1-acyl-sn-glycerol 3-phosphate (lysophosphatidic acid or LPA). Third, the enzyme 1-acyl-sn-glycerol-3-phosphate acyltransferase converts LPA into phosphatidic acid (PA or 1,2-diacyl-sn-glycerol 3-phosphate) by esterifying an acyl-group to the sn-2 position of the glycerol backbone. PA is then transferred to the inner mitochondrial membrane to continue cardiolipin synthesis. Fourth, magnesium-dependent phosphatidate cytidylyltransferase catalyzes the conversion of PA into CDP-diacylglycerol. Fifth, CDP-diacylglycerol--glycerol-3-phosphate 3-phosphatidyltransferase synthesizes phosphatidylglycerophosphate (PGP). Sixth, phosphatidylglycerophosphatase and protein-tyrosine phosphatase dephosphorylates PGP to form phosphatidylglycerol (PG). Last, cardiolipin synthase catalyzes the synthesis of cardiolipin by transferring a phosphatidyl group from a second CDP-diacylglycerol to PG. It requires a divalent metal cation cofactor.

Reactions among these elements:
1. Dihydroxyacetone phosphate + NADH => Glycerol 3-phosphate + NAD; catalysed by Glycerol-3-phosphate dehydrogenase [NAD(+)], cytoplasmic (GPD1)
2. Octanoyl-CoA + Glycerol 3-phosphate => Coenzyme A + LysoPA(8:0/0:0); catalysed by Glycerol-3-phosphate acyltransferase (GPAM)

Proteins:
Glycerol-3-phosphate dehydrogenase [NAD(+)], cytoplasmic (GPD1, P21695); 1-Acyl-sn-glycerol-3-phosphate acyltransferase epsilon (AGPAT5, Q9NUQ2); Phosphatidate cytidylyltransferase 2 (CDS2, O95674); CDP-diacylglycerol--glycerol-3-phosphate 3-phosphatidyltransferase, mitochondrial (PGS1, Q32NB8); Phosphatidylglycerophosphatase and protein-tyrosine phosphatase 1 (PTPMT1, Q8WUK0); Cardiolipin synthase (CRLS1, Q9UJA2); Glycerol-3-phosphate acyltransferase

Genes in the diagram:
GPAM

Metabolites:
Coenzyme A; Cytidine monophosphate; Cytidine triphosphate; Dihydroxyacetone phosphate; Glycerol 3-phosphate; Hydrogen Ion; LysoPA(8:0/0:0); NAD; NADH; Octanoyl-CoA; PG(16:0/16:0); Phosphate; Pyrophosphate; Undecanoyl-CoA; Water

References:
PMID 16678169, PMID 21173190, PMID 22409430, PMID 18238778, PMID 16460752, PMID 24549054, PMID 7772607, PMID 14702039, PMID 17974005